AGORA2 Escherichia coli p0305293 14: Glutathione metabolism
Organism: Escherichia coli p0305293 14
8 reactions and 13 genes.

1. (5-Glutamyl)-peptide:amino-acid 5-glutamyltransferase, EC 2.3.2.2
   L-3-Cyanoalanine + L-glutamate + H+ ⇌ gamma-Glutamyl-beta-cyanoalanine + H2O  (cytosol)
   Genes: ECP030529314_RS21145

2. (5-Glutamyl)-peptide:amino-acid 5-glutamyltransferase, EC 2.3.2.2
   L-3-Cyanoalanine + L-glutamate + 2 H+ → gamma-Glutamyl-3-aminopropiononitrile + CO2 + H2O  (cytosol)
   Genes: ECP030529314_RS21145

3. Alanyl Aminopeptidase (Cys-Gly), EC 3.4.11.1, 3.4.11.2, 3.4.11.23, 3.4.13.-, 3.4.13.18
   L-cysteinylglycine + H2O → L-cysteine + Glycine  (cytosol)
   Genes: ECP030529314_RS02730 or ECP030529314_RS25230 or ECP030529314_RS15440 or ECP030529314_RS07000 or ECP030529314_RS03285 or ECP030529314_RS06465 or ECP030529314_RS16110 or (ECP030529314_RS06465 or ECP030529314_RS26010)

4. Gamma-Glutamylcysteine Synthetase, EC 6.3.2.2
   ATP + L-cysteine + L-glutamate → ADP + gamma-L-Glutamyl-L-cysteine + H+ + phosphate  (cytosol)
   Genes: ECP030529314_RS16920

5. Glutathione Synthetase, EC 6.3.2.3
   ATP + gamma-L-Glutamyl-L-cysteine + Glycine → ADP + Reduced glutathione + H+ + phosphate  (cytosol)
   Genes: ECP030529314_RS18510

6. Glutathione Peroxidase, EC 1.11.1.9
   2 Reduced glutathione + Hydrogen peroxide → Oxidized glutathione + 2 H2O  (cytosol)
   Genes: ECP030529314_RS11440

7. glutathione disulfide reductase, EC 1.8.1.7
   2 Reduced glutathione + NADP+ ⇌ Oxidized glutathione + H+ + NADPH  (cytosol)
   Genes: ECP030529314_RS21475

8. Gamma-glutamyltransferase, EC 2.3.2.2
   L-cysteinylglycine + L-glutamate → Reduced glutathione + H2O  (cytosol)
   Genes: ECP030529314_RS21145